Valine, leucine and isoleucine biosynthesis in Gardnerella vaginalis
Subsystem of 2702.181 (emmamglass/bacterialvaginosis_interactions), a genome-scale metabolic model of Gardnerella vaginalis. It holds 3 reactions and 3 genes.
The model file names no subsystems; reactions are grouped by the subsystem or pathway that their identifiers have in BiGG, VMH, KEGG or MetaCyc, so a group may be only a fragment of its pathway.
Identifiers like gva:HMPREF0424_1043 are KEGG genes, often of other species, which seem to stand in for this genome's matching genes.

1. Acetolactate Synthase, EC 2.2.1.6
   Pyruvate + H+ + 2-Oxobutyrate ⇌ CO2 + 2-Aceto-2-hydroxybutanoate  (cytosol)
   Genes: gva:HMPREF0424_1043

2. (S)-2-acetolactate pyruvate-lyase (carboxylating), EC 2.2.1.6, 4.1.3.18
   2 Pyruvate + H+ → CO2 + (2S)-2-hydroxy-2-methyl-3-oxobutanoate  (cytosol)
   Genes: gva:HMPREF0424_1043

3. Valine--Pyruvate Aminotransferase, EC 2.6.1.66
   Pyruvate + L-Valine ⇌ L-Alanine + 3-Methyl-2-oxobutanoate  (cytosol)
   Genes: gva:HMPREF0424_0819 or gva:HMPREF0424_1311

Genes: gva:HMPREF0424_1043, gva:HMPREF0424_0819, gva:HMPREF0424_1311